Pentose and glucuronate interconversions in Limosilactobacillus fermentum L930BB
Subsystem of Lactobacillus fermentum L930BB (Tjmoutinho/Lactobacillus), a genome-scale metabolic model of Limosilactobacillus fermentum L930BB. It holds 13 reactions and 18 genes.
The model file names no subsystems; reactions are grouped by the subsystem or pathway that their identifiers have in BiGG, VMH, KEGG or MetaCyc, so a group may be only a fragment of its pathway.

1. ATP:D-ribulose 5-phosphotransferase (rxn01114_c), EC 2.7.1.16, 2.7.1.47
   ATP + D-Ribulose <=> ADP + H+ + D-Ribulose5-phosphate  (cytosol)
   Genes: 1407052_._3_._peg_._307 or 1407052_._3_._peg_._264

2. D-xylose aldose-ketose-isomerase (rxn01044_c), EC 5.3.1.5
   Xylose <=> D-Lyxulose  (cytosol)
   Genes: 1407052_._3_._peg_._1102 or 1407052_._3_._peg_._1203 or 1407052_._3_._peg_._1204 or 1407052_._3_._peg_._1805

3. UTP:alpha-D-glucose-1-phosphate uridylyltransferase (rxn00213_c), EC 2.7.7.9
   UTP + Glucose-1-phosphate <=> PPi + UDP-glucose  (cytosol)
   Genes: 1407052_._3_._peg_._919

4. 2-Dehydro-3-deoxy-D-gluconate:NAD+ 5-oxidoreductase (rxn01124_c), EC 1.1.1.125, 1.1.1.127
   NAD + 2-keto-3-deoxygluconate <=> NADH + H+ + 2,5-Diketo-3-deoxy-D-gluconate  (cytosol)
   Genes: (1407052_._3_._peg_._1949 or 1407052_._3_._peg_._491) or (1407052_._3_._peg_._1949 or 1407052_._3_._peg_._491)

5. D-Galacturonate aldose-ketose-isomerase (rxn01457_c), EC 5.3.1.12
   D-Galacturonate <=> D-Tagaturonate  (cytosol)
   Genes: 1407052_._3_._peg_._1941 or 1407052_._3_._peg_._528

6. D-Mannonate:NAD+ 5-oxidoreductase (rxn01775_c), EC 1.1.1.57
   NAD + D-Mannonate <=> NADH + H+ + D-Fructuronate  (cytosol)
   Genes: 1407052_._3_._peg_._520

7. D-glucuronate aldose-ketose-isomerase (rxn01080_c), EC 5.3.1.12
   Glucuronate <=> D-Fructuronate  (cytosol)
   Genes: 1407052_._3_._peg_._1941 or 1407052_._3_._peg_._528

8. L-Arabitol:NADP+ 1-oxidoreductase (rxn01291_c), EC 1.1.1.21
   NADP + L-Lyxitol <=> NADPH + H+ + L-Arabinose  (cytosol)
   Genes: 1407052_._3_._peg_._361

9. L-Arabinose aldose-ketose-isomerase (rxn01292_c), EC 5.3.1.4
   L-Arabinose <=> L-Ribulose  (cytosol)
   Genes: 1407052_._3_._peg_._303 or 1407052_._3_._peg_._1117

10. ATP:L-ribulose 5-phosphotransferase (rxn01763_c), EC 2.7.1.16
   ATP + L-Ribulose <=> ADP + H+ + L-ribulose-5-phosphate  (cytosol)
   Genes: 1407052_._3_._peg_._307

11. L-ribulose-5-phosphate 4-epimerase (rxn04082_c), EC 5.1.3.4
   L-ribulose-5-phosphate <=> D-Xylulose5-phosphate  (cytosol)
   Genes: 1407052_._3_._peg_._306

12. L-ribulose-5-phosphate 3-epimerase (rxn02321_c), EC 5.-.-.-, 5.1.3.1, 5.1.3.22
   L-ribulose-5-phosphate <=> L-Xylulose 5-phosphate  (cytosol)
   Genes: 1407052_._3_._peg_._1356

13. L-xylulose 1-phosphate glycolaldehyde-lyase (glycerone-phosphate-forming) (rxn01308_c), EC 4.1.2.19
   L-Xylulose 1-phosphate <=> Glycerone-phosphate + Glycolaldehyde  (cytosol)
   Genes: 1407052_._3_._peg_._1233

Genes: 1407052_._3_._peg_._306, 1407052_._3_._peg_._307, 1407052_._3_._peg_._264, 1407052_._3_._peg_._303, 1407052_._3_._peg_._1117, 1407052_._3_._peg_._1102, 1407052_._3_._peg_._1203, 1407052_._3_._peg_._1204, 1407052_._3_._peg_._1805, 1407052_._3_._peg_._919, 1407052_._3_._peg_._1949, 1407052_._3_._peg_._491, 1407052_._3_._peg_._1941, 1407052_._3_._peg_._528, 1407052_._3_._peg_._1356, 1407052_._3_._peg_._520, 1407052_._3_._peg_._361, 1407052_._3_._peg_._1233